A KEGG organism pathway
Organism: Bifidobacterium scardovii (Prokaryotes > Bacteria > Actinomycetota > Bifidobacterium)
Projected from a reference pathway through KEGG orthologs, so not all of it need apply to this organism.

[Reaction sequence 1 (genes listed for only part of it)]
Step 1: ADP => dADP. dADP + Thioredoxin disulfide + H2O <=> Thioredoxin + ADP (R02017, EC 1.17.4.1). Catalysed by ribonucleoside-diphosphate reductase alpha chain: BBSC_0204; ribonucleoside-diphosphate reductase beta chain: BBSC_0203, BBSC_0439.
Step 2: dADP <=> dATP. Reaction R01137. No gene is listed for this step.
Step 3: New starting compound: GDP => dGDP. dGDP + Thioredoxin disulfide + H2O <=> GDP + Thioredoxin (R02019, EC 1.17.4.1). Catalysed by ribonucleoside-diphosphate reductase alpha chain: BBSC_0204; ribonucleoside-diphosphate reductase beta chain: BBSC_0203, BBSC_0439.
Step 4: dGDP <=> dGTP. Reaction R01857. No gene is listed for this step.
Step 5: New starting compound: CDP => dCDP. dCDP + Thioredoxin disulfide + H2O <=> Thioredoxin + CDP (R02024, EC 1.17.4.1). Catalysed by ribonucleoside-diphosphate reductase alpha chain: BBSC_0204; ribonucleoside-diphosphate reductase beta chain: BBSC_0203, BBSC_0439.
Step 6: dCDP <=> dCTP. Reaction R02326. No gene is listed for this step.
Step 7: New starting compound: UDP <=> dUDP. dUDP + Thioredoxin disulfide + H2O <=> Thioredoxin + UDP (R02018, EC 1.17.4.1). Catalysed by ribonucleoside-diphosphate reductase alpha chain: BBSC_0204; ribonucleoside-diphosphate reductase beta chain: BBSC_0203, BBSC_0439.
Step 8: dUDP <=> dUTP. Reaction R02331. No gene is listed for this step.

[Reaction sequence 2 (genes listed for only part of it)]
Step 1: UDP <=> dUDP. Reaction R02018 (BBSC_0204, BBSC_0203, BBSC_0439), as in step 7 of reaction sequence 1.
Step 2: dUDP <=> dUTP. Reaction R02331. No gene is listed for this step.
Step 3: dUTP => dUMP. dUTP + H2O <=> dUMP + Diphosphate (R02100, EC 3.6.1.23). Catalysed by dUTP diphosphatase: BBSC_1664.
Step 4: dUMP => dTMP. dUMP + 5,10-Methylenetetrahydrofolate <=> Dihydrofolate + dTMP (R02101, EC 2.1.1.45). Catalysed by thymidylate synthase: BBSC_0602.
Step 5: dTMP => dTDP. ATP + dTMP <=> ADP + dTDP (R02094, EC 2.7.4.9). Catalysed by dTMP kinase: BBSC_2298.
Step 6: dTDP <=> dTTP. Reaction R02093. No gene is listed for this step.

[Reaction sequence 3 (genes listed for only part of it)]
Step 1: IMP => N6-(1,2-Dicarboxyethyl)-AMP. GTP + IMP + L-Aspartate <=> GDP + Orthophosphate + N6-(1,2-Dicarboxyethyl)-AMP (R01135, EC 6.3.4.4). Catalysed by adenylosuccinate synthase: BBSC_0137.
Step 2: N6-(1,2-Dicarboxyethyl)-AMP => AMP. N6-(1,2-Dicarboxyethyl)-AMP <=> Fumarate + AMP (R01083, EC 4.3.2.2). Catalysed by adenylosuccinate lyase: BBSC_0984.
Step 3: AMP <=> ADP. ATP + AMP <=> 2 ADP (R00127, EC 2.7.4.3). Catalysed by adenylate kinase: BBSC_0527.
Step 4: ADP <=> ATP. Reaction R00331. No gene is listed for this step.

[Reaction sequence 4 (genes listed for only part of it)]
Step 1: IMP => Xanthosine 5'-phosphate. IMP + NAD+ + H2O <=> Xanthosine 5'-phosphate + NADH + H+ (R01130, EC 1.1.1.205). Catalysed by IMP dehydrogenase: BBSC_0657, BBSC_1536.
Step 2: Xanthosine 5'-phosphate => GMP. ATP + Xanthosine 5'-phosphate + Ammonia <=> AMP + Diphosphate + GMP (R01230, EC 6.3.5.2). Catalysed by GMP synthase (glutamine-hydrolysing): BBSC_1159, BBSC_2170. Alternatively: ATP + Xanthosine 5'-phosphate + L-Glutamine + H2O <=> AMP + Diphosphate + GMP + L-Glutamate (R01231, EC 6.3.5.2). Catalysed by GMP synthase (glutamine-hydrolysing): BBSC_1159, BBSC_2170.
Step 3: GMP <=> GDP. Reaction R00332. No gene is listed for this step.
Step 4: GDP <=> GTP. Reaction R00330. No gene is listed for this step.

[Reaction sequence 5 (genes listed for only part of it)]
Step 1: UMP <=> UDP. ATP + UMP <=> ADP + UDP (R00158, EC 2.7.4.22). Catalysed by uridylate kinase: BBSC_1473.
Step 2: UDP <=> UTP. Reaction R00156. No gene is listed for this step.
Step 3: UTP => CTP. ATP + UTP + Ammonia <=> ADP + Orthophosphate + CTP (R00571, EC 6.3.4.2). Catalysed by CTP synthase: BBSC_1200. Alternatively: ATP + UTP + L-Glutamine + H2O <=> ADP + Orthophosphate + CTP + L-Glutamate (R00573, EC 6.3.4.2). Catalysed by CTP synthase: BBSC_1200.
Step 4: CTP <=> CDP. Reaction R00570. No gene is listed for this step.

[Further reactions]
Adenosine => Inosine. Adenosine + H2O <=> Inosine + Ammonia (R01560, EC 3.5.4.4). Catalysed by purine-nucleoside/S-methyl-5'-thioadenosine phosphorylase / adenosine deaminase: BBSC_0450.
Inosine <=> Hypoxanthine. Inosine + Orthophosphate <=> Hypoxanthine + alpha-D-Ribose 1-phosphate (R01863, EC 2.4.2.1). Catalysed by purine-nucleoside/S-methyl-5'-thioadenosine phosphorylase / adenosine deaminase: BBSC_0450.
Guanosine <=> Guanine. Guanosine + Orthophosphate <=> Guanine + alpha-D-Ribose 1-phosphate (R02147, EC 2.4.2.1). Catalysed by purine-nucleoside/S-methyl-5'-thioadenosine phosphorylase / adenosine deaminase: BBSC_0450.
Adenine <=> AMP. AMP + Diphosphate <=> Adenine + 5-Phospho-alpha-D-ribose 1-diphosphate (R00190, EC 2.4.2.7). Catalysed by adenine phosphoribosyltransferase: BBSC_1448.
Adenine => Hypoxanthine. Adenine + H2O <=> Hypoxanthine + Ammonia (R01244, EC 3.5.4.2). Catalysed by adenine deaminase: BBSC_1044.
Hypoxanthine => IMP. IMP + Diphosphate <=> Hypoxanthine + 5-Phospho-alpha-D-ribose 1-diphosphate (R01132, EC 2.4.2.8). Catalysed by hypoxanthine phosphoribosyltransferase: BBSC_0620.
dGTP => Deoxyguanosine. dGTP + H2O <=> Deoxyguanosine + Triphosphate (R01856, EC 3.1.5.1). Catalysed by dGTPase: BBSC_0722.
Guanine => GMP. GMP + Diphosphate <=> Guanine + 5-Phospho-alpha-D-ribose 1-diphosphate (R01229, EC 2.4.2.22, 2.4.2.8). Catalysed by hypoxanthine phosphoribosyltransferase: BBSC_0620; xanthine phosphoribosyltransferase: BBSC_1179.
Uracil => UMP. UMP + Diphosphate <=> Uracil + 5-Phospho-alpha-D-ribose 1-diphosphate (R00966, EC 2.4.2.9). Catalysed by uracil phosphoribosyltransferase: BBSC_2371.
dUMP => dUDP. ATP + dUMP <=> ADP + dUDP (R02098, EC 2.7.4.9). Catalysed by dTMP kinase: BBSC_2298.
dCTP => dUTP. dCTP + H2O <=> dUTP + Ammonia (R02325, EC 3.5.4.13). Catalysed by dCTP deaminase: BBSC_2528.
dTTP => dTMP. dTTP + H2O <=> dTMP + Diphosphate (R11323, EC 3.6.1.-). Catalysed by nucleoside triphosphate pyrophosphatase: BBSC_0347.
Adenosine <=> Adenine. Adenosine + Orthophosphate <=> Adenine + alpha-D-Ribose 1-phosphate (R01561, EC 2.4.2.1). Catalysed by purine-nucleoside/S-methyl-5'-thioadenosine phosphorylase / adenosine deaminase: BBSC_0450.
Xanthine => Xanthosine 5'-phosphate. Xanthosine 5'-phosphate + Diphosphate <=> Xanthine + 5-Phospho-alpha-D-ribose 1-diphosphate (R02142, EC 2.4.2.22, 2.4.2.8). Catalysed by hypoxanthine phosphoribosyltransferase: BBSC_0620; xanthine phosphoribosyltransferase: BBSC_1179.
ATP => dATP. ATP + Formate <=> dATP + CO2 + H2O (R11634, EC 1.1.98.6). Catalysed by ribonucleoside-triphosphate reductase (formate): BBSC_2023.
GTP => dGTP. GTP + Formate <=> dGTP + CO2 + H2O (R11633, EC 1.1.98.6). Catalysed by ribonucleoside-triphosphate reductase (formate): BBSC_2023.
UTP => UMP. UTP + H2O <=> UMP + Diphosphate (R00662, EC 3.6.1.-). Catalysed by nucleoside triphosphate pyrophosphatase: BBSC_0347.
UTP => dUTP. UTP + Formate <=> dUTP + CO2 + H2O (R11635, EC 1.1.98.6). Catalysed by ribonucleoside-triphosphate reductase (formate): BBSC_2023.
CTP => CMP. CTP + H2O <=> CMP + Diphosphate (R00515, EC 3.6.1.-). Catalysed by nucleoside triphosphate pyrophosphatase: BBSC_0347.
CTP => dCTP. CTP + Formate <=> dCTP + CO2 + H2O (R11636, EC 1.1.98.6). Catalysed by ribonucleoside-triphosphate reductase (formate): BBSC_2023.
XTP => Xanthosine 5'-phosphate. XTP + H2O <=> Xanthosine 5'-phosphate + Diphosphate (R02720, EC 3.6.1.66). Catalysed by XTP/dITP diphosphohydrolase: BBSC_2157.
dITP => 2'-Deoxyinosine 5'-phosphate. dITP + H2O <=> 2'-Deoxyinosine 5'-phosphate + Diphosphate (R03531, EC 3.6.1.66). Catalysed by XTP/dITP diphosphohydrolase: BBSC_2157.
dAMP <=> dADP. ATP + dAMP <=> ADP + dADP (R01547, EC 2.7.4.3). Catalysed by adenylate kinase: BBSC_0527.

The pathway described above: Nucleotide metabolism - Bifidobacterium scardovii
KEGG pathway bsca01232
Class: Pathway map
